Taurine and hypotaurine metabolism - Bacillus sp. S3
KEGG pathway baca00430
Organism: Bacillus sp. S3 (Prokaryotes > Bacteria > Bacilli > Bacillus)
Genes are placed on KEGG's reference pathway by orthology. The organism may not use every step.
Class: Metabolism > Metabolism of other amino acids

## Phosphate acetyltransferase-acetate kinase pathway, acetyl-CoA => acetate (module M00579, complete in this genome)
(1) Acetyl-CoA <=> Acetyl phosphate. Acetyl-CoA + Orthophosphate <=> CoA + Acetyl phosphate (R00230, EC 2.3.1.8). Catalysed by phosphate acetyltransferase: pta (FAY30_25235); putative phosphotransacetylase: pduL (FAY30_13325), pduL (FAY30_21535).
(2) Acetyl phosphate <=> Acetate. ATP + Acetate <=> ADP + Acetyl phosphate (R00315, EC 2.7.2.1). Catalysed by acetate kinase: FAY30_18410.

## Further reactions
* Sulfoacetaldehyde => Acetyl phosphate + Sulfite. Sulfoacetaldehyde + Orthophosphate <=> Acetyl phosphate + Sulfite (R05651, EC 2.3.3.15). Catalysed by sulfoacetaldehyde acetyltransferase: xsc (FAY30_14095).
* Sulfoacetyl-CoA => Sulfoacetaldehyde. Sulfoacetaldehyde + CoA + NADP+ <=> Sulfoacetyl-CoA + NADPH + H+ (R09557, EC 1.2.1.81). Catalysed by sulfoacetaldehyde dehydrogenase: FAY30_11795.
* L-Glutamate => 2-Oxoglutarate. L-Glutamate + NAD+ + H2O <=> 2-Oxoglutarate + Ammonia + NADH + H+ (R00243, EC 1.4.1.2). Catalysed by glutamate dehydrogenase: FAY30_03795, FAY30_16105, FAY30_19625.
* Taurine => 5-L-Glutamyl-taurine. (5-L-Glutamyl)-peptide + Taurine <=> Peptide + 5-L-Glutamyl-taurine (R01687, EC 2.3.2.2). Catalysed by gamma-glutamyltranspeptidase / glutathione hydrolase: ggt (FAY30_12155).
* Taurine + Pyruvate <=> Sulfoacetaldehyde + L-Alanine (R05652, EC 2.6.1.77). Catalysed by taurine-pyruvate aminotransferase: FAY30_14100, FAY30_25625.
* L-Alanine <=> Pyruvate. L-Alanine + NAD+ + H2O <=> Pyruvate + Ammonia + NADH + H+ (R00396, EC 1.4.1.1). Catalysed by alanine dehydrogenase: ald (FAY30_06870), ald (FAY30_14105), ald (FAY30_18380).

## Modules complete in this genome
* Phosphate acetyltransferase-acetate kinase pathway, acetyl-CoA => acetate (M00579)
